Vitamin B metabolism in an organism or community that the file does not name
Subsystem of iRno_heart (BonnieDougherty/Cardiotoxicity), a genome-scale metabolic model of an organism or community that the file does not name. It holds 68 reactions and 79 genes.

- isocitrate + NADP+ -> AKG + CO2 + H+ + NADPH in the compartment p. RCR10264 (EC 1.1.1.42), encoded by 24479 or 361596. PMID 15173171, 10521434.
- 10-formyl-THF + H+ <-> 5,10-methenyl-THF + H2O in the cytosol. RCR10269 (EC 3.5.4.9), encoded by 64300. PMID 12937168, 16171773, 3053686, 2786332.
- 5,10-methenyl-THF + NADH <-> 5,10-methylene-THF + NAD+ in the cytosol. RCR10272 (EC 1.5.1.5), encoded by 64300. PMID 2786332.
- 5,10-methylene-THF + H+ + NADH -> 5-methyl-THF + NAD+ in the cytosol. RCR10225 (EC 1.5.1.20), encoded by 362657. PMID 1119805, 2383427.
- 5,10-methenyl-THF + NADPH <-> 5,10-methylene-THF + NADP+ in the cytosol. RCR13810 (EC 1.5.1.5), encoded by 64300. PMID 12937168, 14597174, 15033905, 16171773, 23838, 3053686, 8218174, 2786332.
- 5,10-methylene-THF + H+ + NADPH -> 5-methyl-THF + NADP+ in the cytosol. RCR13811 (EC 1.5.1.20), encoded by 362657. PMID 7920641.
- 5,10-methenyl-THF + NH3 <-> 5-formiminotetrahydrofolate + H+ in the cytosol. RCR13803 (EC 4.3.1.4), encoded by 89833. PMID 10673422, 10773664, 14697341, 15272307, 7050870.
- 3-hydroxyanthranilate + O2 -> 2-amino-3-carboxymuconate semialdehyde in the cytosol. RCR10929 (EC 1.13.11.6), encoded by 56823. PMID 12007609.
- ATP + H+ + nicotinamide D-ribonucleotide -> NAD+ + PPi in the nucleus. RCR10932 (EC 2.7.7.1), encoded by 298653. PMID 11027696, 11248244, 12574164.
- H2O + NAD+ -> AMP + H+ + nicotinamide D-ribonucleotide in the cytosol. RCR13749 (EC 3.6.1.22), encoded by 367323.
- H+ + H2O + nicotinamide D-ribonucleotide -> nicotinamide ribonucleoside + Pi in the cytosol. RCR13750 (EC 3.1.3.5), encoded by 56780 or 360629 or 312373 or 58813 or 298881 or 287368 or 313574 or 100360582 or 100363253.
- H+ + nicotinamide + ribose-1-phosphate <-> nicotinamide ribonucleoside + Pi in the cytosol. RCR10933 (EC 2.4.2.1), encoded by 290029. PMID 14704851, 9030766.
- ATP + nicotinamide ribonucleoside -> ADP + H+ + nicotinamide D-ribonucleotide in the cytosol. RCR13751 (EC 2.7.1.22), encoded by 499330 or 100912521. PMID 15137942.
- nicotinamide D-ribonucleotide + PPi <-> nicotinamide + PRPP in the cytosol. RCR14668 (EC 2.4.2.12), encoded by 297508. PMID 12555668, 1443581, 14612543, 4344987, 6176238.
- H+ + PRPP + quinolinate -> CO2 + nicotinate ribonucleotide + PPi in the cytosol. RCR14666 (EC 2.4.2.19), encoded by 293504. PMID 17868694.
- H2O + nicotinate ribonucleotide -> nicotinate D-ribonucleoside + Pi in the cytosol. RCR13744 (EC 3.1.3.5), encoded by 56780 or 360629 or 312373 or 58813 or 298881 or 287368 or 313574 or 100360582 or 100363253 or 288489. PMID 11690631, 17405878, 6284244, 7999131.
- ATP + nicotinate D-ribonucleoside -> ADP + nicotinate ribonucleotide in the cytosol. RCR13745, encoded by 499330.
- ATP + nicotinate ribonucleotide <-> deamido-NAD + PPi in the cytosol. RCR13747 (EC 2.7.7.1, 2.7.7.18), encoded by 289095 or 298653 or 363118.
- ATP + deamido-NAD + glutamine + H2O -> AMP + glutamate + NAD+ + PPi in the cytosol. RCR10930 (EC 6.3.5.1), encoded by 353255. PMID 11947665, 12547821, 2107886.
- 10-formyl-THF + 4 ATP + 4 glutamate -> 10-formyl-THF-glu(5) + 4 ADP + 4 Pi in the cytosol. RCR10965 (EC 6.3.2.17), encoded by 687266.
- ATP + deamido-NAD + NH3 -> AMP + NAD+ + PPi in the cytosol. RCR10931 (EC 6.3.5.1), encoded by 353255.
- deamido-NAD + H2O -> AMP + nicotinate ribonucleotide in the cytosol. RCR13746 (EC 3.6.1.22, 3.6.1.9), encoded by 54410 or 85496 or 367323. PMID 11579996, 11946484.
- H+ + nicotinate + PRPP <-> nicotinate ribonucleotide + PPi in the cytosol. RCR14667 (EC 2.4.2.11), encoded by 315085. PMID 17604275.
- ATP + NAD+ -> ADP + NADP+ in the cytosol. RCR13753 (EC 2.7.1.23), encoded by 365699 or 100125370. PMID 11594753.
- H2O + NADP+ -> NAD+ + Pi in the cytosol. RCR13754 (EC 3.1.3.2), encoded by 25732 or 56780 or 24161 or 315939 or 295305 or 308569 or 687403 or 100911394.
- ATP + nicotinate ribonucleotide <-> deamido-NAD + PPi in the nucleus. RCR13755 (EC 2.7.7.1), encoded by 298653.
- [protein]-L-arginine + NAD+ -> [protein]-omega-N-(ADP-D-ribosyl)-L-arginine + H+ + nicotinamide in the cytosol. RCR13758 (EC 2.4.2.31), encoded by 259167 or 299638 or 305235 or 308873 or 312806.
- [protein]-L-arginine + NAD+ -> N(omega)-(ADP-D-ribosyl)-L-arginine + nicotinamide in the cytosol. RCR13759 (EC 2.4.2.31), encoded by 259167 or 299638 or 305235 or 308873 or 312806.
- ATP + pantetheine -> ADP + phosphopantetheine in the mitochondrion. RCR13765 (EC 2.7.1.33, 2.7.1.34), encoded by 171053 or 294088 or 296167 or 360511. PMID 13163064, 15105273, 15659606.
- ATP + phosphopantetheine -> dephospho-CoA + PPi in the mitochondrion. RCR13774 (EC 2.7.7.3), encoded by 287711. PMID 11923312, 11994049, 13163064, 15893380.
- ATP + dephospho-CoA -> ADP + CoA in the mitochondrion. RCR13762 (EC 2.7.1.24), encoded by 287711. PMID 11923312, 11994049, 13163064, 15893380.
- dihydrobiopterin + H+ + NADH <-> NAD+ + tetrahydrobiopterin in the cytosol. RCR13802 (EC 1.5.1.34), encoded by 64192. PMID 7317032, 10727395.
- folate + H+ + NADH <-> dihydrofolate + NAD+ in the cytosol. RCR13812 (EC 1.5.1.3), encoded by 24312. PMID 15153070, 1631094, 6882460, 25980602.
- dihydrofolate + H+ + NADH <-> NAD+ + THF in the cytosol. RCR13805 (EC 1.5.1.3), encoded by 24312. PMID 15153070, 1631094, 6882460, 25980602.
- formaldehyde + THF -> 5,10-methylene-THF + H2O in the cytosol. RCR13804, no gene assigned.
- dihydrofolate + H+ + NADPH <-> NADP+ + THF in the cytosol. RCR13806 (EC 1.5.1.3), encoded by 24312. PMID 15153070, 16171773, 1631094, 6882460, 962851, 25980602, 6504041.
- folate + H+ + NADPH <-> dihydrofolate + NADP+ in the cytosol. RCR13813 (EC 1.5.1.3), encoded by 24312. PMID 15153070, 16171773, 1631094, 4396284, 6882460, 962851, 25980602.
- folate + H+ + NADPH -> dihydrofolate + NADP+ in the mitochondrion. RCR13814 (EC 1.5.1.3), encoded by 24312. PMID 15153070, 16171773, 1631094, 4396284, 6882460, 962851, 25980602.
- dihydrofolate + H+ + NADPH <-> NADP+ + THF in the mitochondrion. RCR13807 (EC 1.5.1.3), encoded by 24312. PMID 15153070, 16171773, 1631094, 6882460, 962851, 25980602.
- ATP + formate + THF -> 10-formyl-THF + ADP + Pi in the mitochondrion. RCR10963 (EC 3.5.4.9, 6.3.4.3), encoded by 305248 or 361472 or 680308. PMID 12024029, 16171773, 3053686, 12937168.
- 10-formyl-THF + H+ <-> 5,10-methenyl-THF + H2O in the mitochondrion. RCR10964 (EC 3.5.4.9), encoded by 305248 or 361472 or 680308. PMID 12937168, 16171773, 3053686.
- 5,10-methenyl-THF + NADPH <-> 5,10-methylene-THF + NADP+ in the mitochondrion. RCR10268 (EC 1.5.1.5), encoded by 64300. PMID 12937168, 14597174, 15033905, 16171773, 23838, 3053686, 8218174.
- 5,10-methenyl-THF + NADH <-> 5,10-methylene-THF + NAD+ in the mitochondrion. RCR10418 (EC 1.5.1.15), encoded by 305248 or 680308 or 292536. PMID 12024029, 1392622, 16171773, 3258307, 8218174.
- 10-formyl-THF-glu(5) + 4 H2O -> 10-formyl-THF + 4 glutamate in the compartment l. RCR13822 (EC 3.4.19.9), encoded by 25455.
- formate + NAD+ -> CO2 + H+ + NADH in the cytosol. RCR13838 (EC 1.5.1.6), encoded by 64392 or 299699.
- ATP + pantothenate -> ADP + D-4-phosphopantothenate in the cytosol. RCR10403 (EC 2.7.1.33), encoded by 171053 or 294088 or 296167 or 360511. PMID 10625688, 11923312, 13630913, 15105273, 15659606, 15893380, 16040613, 17242360, 2995137, 2999132, 4337331, 7084227.
- CTP + cysteine + D-4-phosphopantothenate -> (R)-4-phosphopantothenoyl-cysteine + CMP + PPi in the cytosol. RCR13768 (EC 6.3.2.5), encoded by 298490. PMID 11923312, 12906824, 15893380.
- (R)-4-phosphopantothenoyl-cysteine -> CO2 + phosphopantetheine in the cytosol. RCR10934 (EC 4.1.1.36), encoded by 363069. PMID 11923312, 13630913, 15893380, 4459135, 6061681.
- ATP + phosphopantetheine <-> dephospho-CoA + PPi in the cytosol. RCR13769 (EC 2.7.7.3), encoded by 287711. PMID 11923312, 11994049, 13163064, 15893380.
- ATP + dephospho-CoA -> ADP + CoA in the cytosol. RCR13761 (EC 2.7.1.24), encoded by 287711. PMID 11923312, 11994049, 13163064, 15893380.
- (R)-4-phosphopantothenoyl-cysteine + ADP <-> ATP + N-pantothenoylcysteine in the cytosol. RCR13770 (EC 2.7.1.33), encoded by 171053 or 294088 or 296167 or 360511. PMID 10625688, 13630913, 15105273, 15659606, 16040613.
- N-pantothenoylcysteine -> CO2 + pantetheine in the cytosol. RCR13766 (EC 4.1.1.30), encoded by 364975 or 364976. PMID 13163064.
- H2O + pantetheine <-> cysteamine + pantothenate in the cytosol. RCR13767 (EC 3.5.1.92), encoded by 29142. PMID 13163064.
- biocytin + H2O -> biotin + lysine in the cytosol. RCR10974 (EC 3.5.1.12), encoded by 306262.
- ATP + biotin -> biotinyl-5-AMP + PPi in the cytosol. RCR13840 (EC 6.3.4.9, 6.3.4.10, 6.3.4.11, 6.3.4.15), encoded by 288240.
- apoC-lys + biotinyl-5-AMP -> AMP + apoC-lys_btn in the cytosol. RCR13842 (EC 6.3.4.9, 6.3.4.10, 6.3.4.11, 6.3.4.15), encoded by 288240.
- apoC-lys_btn + H2O -> m00185[c] + biocytin in the cytosol. RCR13843 (EC 3.4.-.-), no gene assigned. check_coefficient_rxn_formula
- m00185[c] + lysine -> apoC-lys + H2O in the cytosol. RCR13841, no gene assigned.
- apoC-lys_btn + ATP + HCO3- -> ADP + carboxybiotin-carboxyl-carrier + Pi in the cytosol. RCR13844 (EC 6.3.4.14), encoded by 60581 or 116719.
- acetyl-CoA + carboxybiotin-carboxyl-carrier + H+ -> apoC-lys_btn + malonyl-CoA in the cytosol. RCR13845 (EC 6.4.1.2), encoded by 60581 or 116719.
- ATP + riboflavin -> ADP + FMN in the cytosol. RCR13929 (EC 2.7.1.26), encoded by 499328. PMID 12623014, 14630025.
- FMN + H2O -> Pi + riboflavin in the cytosol. RCR13930 (EC 3.1.3.2), encoded by 25732 or 56780 or 24161 or 315939 or 295305 or 308569 or 687403 or 100911394. PMID 12623014, 14630025, 8522318.
- ATP + FMN -> FAD + PPi in the cytosol. RCR13931 (EC 2.7.7.2), encoded by 751787 or 113917. PMID 16643857, 2157358, 6298797.
- ATP + thiamin -> AMP + thiamin-PP in the cytosol. RCR13942 (EC 2.7.6.2), encoded by 680668.
- H2O + thiamin-PP -> Pi + thiamin-P in the cytosol. RCR13945 (EC 3.6.1.15), encoded by 361443.
- H2O + thiamin-P -> Pi + thiamin in the cytosol. RCR13947, no gene assigned. PMID 11997266, 8522961.
- H2O + pyridoxal-phosphate -> Pi + pyridoxal in the cytosol. RCR13950 (EC 3.1.3.74), encoded by 295663 or 362955 or 727679 or 311114 or 300067. PMID 1322411, 14522954, 6380540.
- ATP + pyridoxal -> ADP + pyridoxal-phosphate in the cytosol. RCR13951 (EC 2.7.1.35), encoded by 83578 or 361819. PMID 6088736.